Lactobacillus acetotolerans DSM 20749 = JCM 3825 (Tjmoutinho/Lactobacillus): Pyruvate metabolism
Organism: Lactobacillus acetotolerans DSM 20749 = JCM 3825
8 reactions and 11 genes.
The model file names no subsystems; reactions are grouped by the subsystem or pathway that their identifiers have in BiGG, VMH, KEGG or MetaCyc, so a group may be only a fragment of its pathway.

reaction | equation | compartment | EC | gene rule | PMID
rxn00146_c: (R)-Lactate:ferricytochrome-c 2-oxidoreductase | 2 Cytochrome c3+ + D-Lactate <-> Pyruvate + 2 H+ + 2 Cytochrome c2+ | cytosol | 1.1.2.4 | 1423714_._4_._peg_._1386 or 1423714_._4_._peg_._731 | -
rxn00152_c: Pyruvate:oxygen 2-oxidoreductase (phosphorylating) | O2 + Phosphate + Pyruvate + H+ -> CO2 + H2O2 + Acetylphosphate | cytosol | 1.2.3.3 | 1423714_._4_._peg_._1335 | -
rxn00230_c: diphosphate:acetate phosphotransferase | PPi + Acetate <-> Phosphate + Acetylphosphate | cytosol | 2.7.2.12 | 1423714_._4_._peg_._311 | -
rxn00147_c: ATP:pyruvate,water phosphotransferase | H2O + ATP + Pyruvate -> Phosphate + AMP + Phosphoenolpyruvate + 3 H+ | cytosol | 2.7.9.2 | 1423714_._4_._peg_._1511 | -
rxn00500_c: (R)-Lactate:NAD+ oxidoreductase | NAD + D-Lactate <-> NADH + Pyruvate + H+ | cytosol | 1.1.1.28 | (1423714_._4_._peg_._1386 or 1423714_._4_._peg_._731) or (1423714_._4_._peg_._1386 or 1423714_._4_._peg_._731) | -
rxn00145_c: (S)-Lactate:ferricytochrome-c 2-oxidoreductase | 2 Cytochrome c3+ + L-Lactate <-> Pyruvate + 2 H+ + 2 Cytochrome c2+ | cytosol | 1.1.2.3 | 1423714_._4_._peg_._537 or 1423714_._4_._peg_._604 or 1423714_._4_._peg_._903 or 1423714_._4_._peg_._943 | -
rxn00162_c: oxaloacetate carboxy-lyase (pyruvate-forming) | Oxaloacetate + H+ -> CO2 + Pyruvate | cytosol | 1.1.1.38, 1.1.1.40, 4.1.1.112 | 1423714_._4_._peg_._813 | -
rxn00542_c: (S)-lactate acetaldehyde-lyase (formate-forming) | L-Lactate <-> Formate + Acetaldehyde | cytosol | 4.1.2.36 | 1423714_._4_._peg_._1174 | -